Pseudomonas_aeruginosa_M1608_SEED_model (liaochen1988/Source_code_for_Pseudomonas_Metabolomics_Paper): Glycolysis / Gluconeogenesis
Organism: Pseudomonas aeruginosa
22 reactions and 33 genes.
The model file names no subsystems; reactions are grouped by the subsystem or pathway that their identifiers have in BiGG, VMH, KEGG or MetaCyc, so a group may be only a fragment of its pathway.

reaction | equation | compartment | EC | gene rule | PMID
rxn00247_c0: ATP oxaloacetate carboxy lyase transphosphorylatingphosphoenolpyruvate forming | ATP + Oxaloacetate -> ADP + CO2 + Phosphoenolpyruvate | cytosol_0 | 4.1.1.49 | fig|287.6622.peg.5702 or fig|287.6622.peg.3116 | -
rxn00519_c0: ITP oxaloacetate carboxy lyase adding ITP phosphoenolpyruvate forming | Oxaloacetate + ITP <-> CO2 + Phosphoenolpyruvate + IDP | cytosol_0 | 4.1.1.32 | fig|287.6622.peg.5835 | -
rxn00148_c0: ATP pyruvate 2 O phosphotransferase | ATP + Pyruvate <-> ADP + Phosphoenolpyruvate + H+ | cytosol_0 | 2.7.1.40 | fig|287.6622.peg.2489 or fig|287.6622.peg.1521 | -
rxn00459_c0: 2 phospho D glycerate hydro lyase phosphoenolpyruvate forming | 2-Phospho-D-glycerate <-> H2O + Phosphoenolpyruvate | cytosol_0 | 4.2.1.11 | fig|287.6622.peg.4628 | -
rxn00305_c0: GTP oxaloacetate carboxy lyase adding GTPphosphoenolpyruvate forming | Oxaloacetate + GTP -> CO2 + GDP + Phosphoenolpyruvate | cytosol_0 | 4.1.1.32 | fig|287.6622.peg.5835 | -
rxn00499_c0: (S)-Lactate:NAD+ oxidoreductase | NAD + L-Lactate <-> NADH + Pyruvate + H+ | cytosol_0 | 1.1.1.27 | (fig|287.6622.peg.3214 or fig|287.6622.peg.5257) or (fig|287.6622.peg.3214 or fig|287.6622.peg.5257) | -
rxn00011_c0: pyruvate thiamin diphosphate acetaldehydetransferase decarboxylating | Pyruvate + TPP + H+ -> CO2 + 2-Hydroxyethyl-ThPP | cytosol_0 | 1.2.4.1, 2.2.1.6, 4.1.1.1 | (fig|287.6622.peg.5177 and fig|287.6622.peg.5176) or fig|287.6622.peg.5516 | -
rxn02342_c0: 2-(alpha-Hydroxyethyl)thiamine diphosphate:lipoamide | Lipoamide + 2-Hydroxyethyl-ThPP <-> TPP + S-Acetyldihydrolipoamide | cytosol_0 | 1.2.4.1 | fig|287.6622.peg.5516 | -
rxn01871_c0: acetyl-CoA:enzyme N6-(dihydrolipoyl)lysine S-acetyltransferase | Acetyl-CoA + Dihydrolipoamide <-> CoA + S-Acetyldihydrolipoamide | cytosol_0 | 2.3.1.12 | fig|287.6622.peg.5518 or fig|287.6622.peg.900 | -
rxn01106_c0: 2-Phospho-D-glycerate 2,3-phosphomutase | 2-Phospho-D-glycerate <-> 3-Phosphoglycerate | cytosol_0 | 5.4.2.1, 5.4.2.11, 5.4.2.12 | fig|287.6622.peg.5638 | -
rxn01100_c0: ATP:3-phospho-D-glycerate 1-phosphotransferase | ATP + 3-Phosphoglycerate <-> ADP + 1,3-Bisphospho-D-glycerate | cytosol_0 | 2.7.2.3 | fig|287.6622.peg.652 | -
rxn00781_c0: D-Glyceraldehyde-3-phosphate:NAD+ oxidoreductase(phosphorylating) | NAD + Phosphate + Glyceraldehyde3-phosphate <-> NADH + H+ + 1,3-Bisphospho-D-glycerate | cytosol_0 | 1.2.1.12, 1.2.1.59 | fig|287.6622.peg.4150 | -
rxn01216_c0: 3 phospho D glycerate 1 2 phosphomutase | H+ + 1,3-Bisphospho-D-glycerate <-> DPG | cytosol_0 | 5.4.2.1, 5.4.2.4 | fig|287.6622.peg.3872 or fig|287.6622.peg.5837 | -
rxn00782_c0: D-Glyceraldehyde-3-phosphate:NADP+ oxidoreductase(phosphorylating) | NADPH + H+ + 1,3-Bisphospho-D-glycerate -> NADP + Phosphate + Glyceraldehyde3-phosphate | cytosol_0 | 1.2.1.13, 1.2.1.59 | fig|287.6622.peg.350 | -
rxn00747_c0: D glyceraldehyde 3 phosphate aldose ketose isomerase | Glyceraldehyde3-phosphate <-> Glycerone-phosphate | cytosol_0 | 5.3.1.1 | fig|287.6622.peg.5234 | -
rxn00543_c0: Ethanol:NAD+ oxidoreductase | NAD + Ethanol <-> NADH + H+ + Acetaldehyde | cytosol_0 | 1.1.1.1, 1.1.1.71 | (fig|287.6622.peg.5944 or fig|287.6622.peg.5696 or fig|287.6622.peg.3107 or fig|287.6622.peg.2098) or (fig|287.6622.peg.2098 or fig|287.6622.peg.3107 or fig|287.6622.peg.5696 or fig|287.6622.peg.5944) | -
rxn00506_c0: Acetaldehyde:NAD+ oxidoreductase | H2O + NAD + Acetaldehyde -> NADH + Acetate + 2 H+ | cytosol_0 | 1.2.1.3, 1.2.1.5 | fig|287.6622.peg.857 or fig|287.6622.peg.5077 or fig|287.6622.peg.5826 or fig|287.6622.peg.281 or fig|287.6622.peg.456 | -
rxn00704_c0: alpha-D-Glucose 1-phosphate 1,6-phosphomutase | Glucose-1-phosphate <-> D-glucose-6-phosphate | cytosol_0 | 5.4.2.2, 5.4.2.5 | fig|287.6622.peg.5837 | -
rxn01977_c0: alpha-D-Glucose 6-phosphate ketol-isomerase | D-glucose-6-phosphate <-> beta-D-Glucose 6-phosphate | cytosol_0 | 5.1.3.15, 5.3.1.9 | fig|287.6622.peg.5217 | -
rxn02380_c0: beta-D-Glucose 6-phosphate ketol-isomerase | beta-D-Glucose 6-phosphate <-> D-fructose-6-phosphate | cytosol_0 | 5.3.1.9 | fig|287.6622.peg.5217 | -
rxn01169_c0: ATP beta D glucose 6 phosphotransferase | ATP + beta-D-Glucose <-> ADP + H+ + beta-D-Glucose 6-phosphate | cytosol_0 | 2.7.1.1, 2.7.1.2 | fig|287.6622.peg.4148 | -
rxn01171_c0: D glucose 1 epimerase | D-Glucose <-> beta-D-Glucose | cytosol_0 | 5.1.3.3 | fig|287.6622.peg.4139 or fig|287.6622.peg.5938 | -